One subsystem of 1033730.6 (emmamglass/ProbioticsAndWomensHealth), a genome-scale metabolic model of Aeromicrobium massiliense JC14: 16 reactions and 28 genes.
The model file names no subsystems; reactions are grouped by the subsystem or pathway that their identifiers have in BiGG, VMH, KEGG or MetaCyc, so a group may be only a fragment of its pathway.
Identifiers like hhf:E2K99_23450 are KEGG genes, often of other species, which seem to stand in for this genome's matching genes.

reaction | equation | compartment | EC | gene rule | PMID
4-Hydroxy-4-Methyl-2-Oxoglutarate Pyruvate-Lyase (Pyruvate-Forming) | Parapyruvate <=> 2 Pyruvate | cytosol | 4.1.3.17 | hhf:E2K99_23450 | -
4-Carboxy-4-Hydroxy-2-Oxoadipate Oxaloacetate-Lyase (Pyruvate-Forming) | 4-Carboxy-4-hydroxy-2-oxoadipate <=> Pyruvate + Oxaloacetate | cytosol | 4.1.3.17 | hhf:E2K99_23450 | -
pimeloyl-CoA:NAD+ oxidoreductase | Pimeloyl-CoA + NAD <=> 6-Carboxyhex-2-enoyl-CoA + NADH + H+ | cytosol | 1.3.1.62 | reh:H16_B0372 or rme:Rmet_5530 | -
(S)-3-Hydroxybutanoyl-CoA:NADP+ oxidoreductase | NADPH + H+ + Acetoacetyl-CoA <=> NADP + (S)-3-Hydroxybutyryl-CoA | cytosol | 1.1.1.157 | aer:AERYTH_01170 or aez:C3E78_12385 | -
2-Hydroxy-4-oxobutane-1,2,4-tricarboxylate 2,3-hydro-lyase | 4-Carboxy-4-hydroxy-2-oxoadipate <=> 4-Oxalomesaconate + H2O | cytosol | 4.2.1.83 | run:DR864_16600 or pse:NH8B_3548 | -
rxn03864 | 2-Hydroxycyclohexane-1-carboxyl-CoA + NAD => 2-Oxocyclohexane-1-carbonyl-CoA + NADH + H+ | cytosol | 1.1.1.- | ptx:ABW99_11415 | -
benzoate 1,2-dioxygenase | NADH + O2 + H+ + Benzoate => cis-1,2-dihydroxybenzoate + NAD | cytosol | 1.14.12.10 | mee:DA075_16975 or esj:SJ05684_b58670 | -
rxn03898 | NADPH + O2 + H+ + Benzoate => NADP + cis-1,2-dihydroxybenzoate | cytosol | 1.14.12.10 | mee:DA075_16975 or esj:SJ05684_b58670 | -
3-hydroxypimeloyl-CoA:NAD+ oxidoreductase | 3-Hydroxypimelyl-CoA + NAD <=> 3-Ketopimelyl-CoA + NADH + H+ | cytosol | 1.1.1.259 | aer:AERYTH_16690 | -
dicarboxylate 3oxoacyl-coa thiolase (c7:0) | CoA + 3-Ketopimelyl-CoA <=> Acetyl-CoA + Glutaryl-CoA | cytosol | 2.3.1.- | muz:H4N58_00595 | -
4-Carboxymuconolactone carboxy-lyase | 4-Carboxymuconolactone + H+ => CO2 + 3-oxoadipate-enol-lactone | cytosol | 4.1.1.44 | ams:AMIS_36700 or beba:BWI17_15410 | -
4-Carboxymethylbut-3-en-4-olide enol-lactonohydrolase | 3-oxoadipate-enol-lactone + H2O <=> 3-Oxoadipate + H+ | cytosol | 3.1.1.24 | fsy:FsymDg_3027 or xyl:ET495_04710 or sals:SLNWT_3490 or strm:M444_06640 or sgs:AVL59_26155 or aef:GEV26_02145 or ccup:BKK81_15645 or ahg:AHOG_17720 or ams:AMIS_36700 | -
Succinyl-CoA:3-oxoadipate CoA-transferase | Succinyl-CoA + 3-Oxoadipate <=> 3-Oxoadipyl-CoA + Succinate | cytosol | 2.8.3.6 | psim:KR76_06165 or psim:KR76_06170 | -
2-Carboxy-2,5-dihydro-5-oxofuran-2-acetate lyase (decyclizing) | 4-Carboxymuconolactone => H+ + 3-Carboxy-cis,cis-muconate | cytosol | 5.5.1.2 | ams:AMIS_36690 | -
4-Hydroxybenzoate,Nadph:Oxygen Oxidoreductase (3-Hydroxylating) | 4-Hydroxybenzoate + NADPH + O2 + H+ => H2O + NADP + Protocatechuate | cytosol | 1.14.13.2, 1.14.13.33 | ars:ADJ73_05955 | -
Protocatechuate:oxygen 3,4-oxidoreductase (decyclizing) | Protocatechuate + O2 => 3-Carboxy-cis,cis-muconate + 2 H+ | cytosol | 1.13.11.3 | muz:H4N58_00580 or mll:B1R94_20830 | -

Subsystem: Benzoate degradation